P3_A11 (Mvgnu/glyclact): genome-scale metabolic model of an organism or community that the file does not name
File P3_A11.xml in the GitHub repository Mvgnu/glyclact.

The model has 3068 reactions, 1924 metabolites and 1606 genes. Metabolites by compartment: cytosol 1026, periplasm 465, extracellular space 433.
The model file names no subsystems; reactions are grouped by the subsystem or pathway that their identifiers have in BiGG, VMH, KEGG or MetaCyc, so a group may be only a fragment of its pathway.

Subsystems (reactions, genes):
- Exchange and demand reactions: 443, 0
- Transport, Inner Membrane: 386, 314
- Transport, Outer Membrane Porin: 283, 14
- Alternate Carbon Metabolism: 187, 188
- Cofactor and Prosthetic Group Biosynthesis: 158, 172
- Glycerophospholipid metabolism: 156, 26
- Transport: 155, 116
- Nucleotide Salvage Pathway: 146, 121
- Inorganic Ion Transport and Metabolism: 106, 96
- Transport, Outer Membrane: 86, 35
- Membrane Lipid Metabolism: 53, 15
- Cell Envelope Biosynthesis: 51, 34
- Oxidative Phosphorylation: 44, 94
- Arginine and proline metabolism: 41, 47
- Murein Recycling: 37, 46
- Cholesterol degradation: 29, 2
- Purine and Pyrimidine Biosynthesis: 28, 29
- Amino Acid Metabolism: 24, 2
- Methionine Metabolism: 23, 29
- Transport, ABC system: 22, 25
- Tyrosine, Tryptophan, and Phenylalanine Metabolism: 22, 27
- Glycolysis / Gluconeogenesis: 22, 39
- Reactions with no subsystem: 20, 16
- Valine, leucine, and isoleucine metabolism: 19, 22
- Threonine and Lysine Metabolism: 19, 26
- Histidine metabolism: 18, 16
- Transport, extracellular: 17, 12
- Glycine and Serine Metabolism: 16, 20
- Cysteine Metabolism: 16, 33
- Transport, solvent extrusion: 15, 11
- Murein Biosynthesis: 15, 20
- Nitrogen metabolism: 14, 10
- Pyruvate metabolism: 14, 27
- Pentose phosphate pathway: 14, 19
- Citric Acid Cycle: 13, 22
- Alternate Carbon and Nitrogen source, Dipeptide Metabolism: 13, 1
- Butanoate metabolism: 12, 7
- Starch and sucrose metabolism: 11, 10
- ATP-driven transport: 11, 7
- Xenobiotic tolerance: 11, 5
- 4 hydroxyphenylacetate catabolism: 9, 3
- Aromatic Compounds Degradation, B Ketoadipate pathway: 9, 7
- Iron uptake and metabolism: 9, 8
- Folate Metabolism: 9, 12
- Fatty Acid Metabolism: 8, 1
- Alanine and Aspartate Metabolism: 8, 16
- Alternate Carbon and Nitrogen source, Amines and Polyamines Metabolism: 8, 2
- Anaplerotic Reactions: 8, 10
- Metabolite Repair: 8, 2
- Alternate Carbon, Levulinate Metabolism: 7, 1
- Carbohydrates and related molecules: 7, 4
- Cofactor and Prosthetic Group Metabolism: 7, 10
- Lysine metabolism: 6, 5
- PHAs Metabolism: 5, 0
- Lysine degradation: 5, 0
- Glycine, serine and threonine metabolism: 5, 4
- Methylglyoxal Metabolism: 5, 14
- Heavy Metal Tolerance: 5, 2
- Pyrimidine catabolism: 5, 2
- Glutamate metabolism: 5, 7
- Central Metabolism: 4, 3
- Aromatic Acid Breakdown: 4, 6
- Fatty Acid Degradation: 4, 2
- Nucleotides: 4, 1
- Nucleotide Metabolism: 4, 2
- Glyoxylate Metabolism: 4, 4
- Fatty acid synthesis: 4, 4
- penicillin breakdown: 3, 5
- Carbohydrate Metabolism: 3, 2
- Fructose and mannose metabolism: 3, 2
- Transport of unknown mechanism: 3, 0
- Phosphonate and phosphinate metabolism: 3, 1
- Glycerolipid metabolism: 3, 4
- Sulfur metabolism: 3, 3
- PEP-dependent transporter: 3, 9
- Alternate Carbon source: 3, 4
- Xylan Metabolism: 3, 1
- Glyoxylate and dicarboxylate metabolism: 3, 2
- Amino acids and related molecules: 3, 0
- Phosphonate and phosphate metabolism: 3, 1
- Phenylalanine, tyrosine and tryptophan biosynthesis: 3, 1
- Glycolysis: 2, 1
- Benzoate degradation: 2, 2
- Secondary transporters: 2, 2
- Energy Production and Conversion: 2, 1
- Lipids: 2, 3
- Selenoamino acid metabolism: 2, 0
- Other Amino Acid Metabolism: 2, 3
- Pyrimidine metabolism: 2, 1
- Aromatic Compound degradation: 2, 0
- ROS Detoxification: 2, 4
- Cell Envelope Biosynthesis, Cellulose Metabolism: 2, 4
- Redox Metabolism: 2, 1
- Membrane bioenergetics: 2, 2
- Folate biosynthesis: 2, 0
- Phenylacetyl-CoA pathway: 2, 4
- Phosphate and sulfur: 2, 1
- Tyrosine metabolism: 2, 1
- Amino acid metabolism: Valine, Leucine and Isoleucine biosynthesis: 2, 0
- Valine, leucine and isoleucine degradation: 2, 1
- Propanoate metabolism: 2, 0
- Biomass and maintenance functions: 2, 3
- Tryptophan metabolism: 2, 2
- Phenylalanine metabolism: 2, 5
- Urea cycle and metabolism of amino groups: 1, 1
- PHB byosynthesis: 1, 0
- Riboflavin metabolism: 1, 4
- aminophosphonate metabolism: 1, 0
- Coenzymes and prosthetic groups: 1, 1
- IMP Biosynthesis: 1, 1
- 1 2 Propanediol Catabolism: 1, 1
- Alternate Carbon and Nitrogen source, Nucleotide Metabolism: 1, 1
- Cellulose Metabolism: 1, 1
- Sulfite metabolism: 1, 4
- Alternate Carbon and Nitrogen source, D Amino acids Metabolism: 1, 0
- Alternate Carbon and Nitrogen source, Ectoine Metabolism: 1, 0
- One carbon pool by folate: 1, 0
- Methionine Salvage: 1, 1
- Fatty acid activation: 1, 0
- Methane metabolism: 1, 4
- TCA cycle: 1, 0
- Vitamin B12 and protoheme metabolism: 1, 0
- Putative Transporters: 1, 1
- Alternate Carbon, Ascorbate and Aldarate Metabolism: 1, 0
- Calvin cycle/Pentose phosphate pathway: 1, 1
- Glutathione metabolism: 1, 2
- Nitrite metabolism: 1, 1
- Diffusion: 1, 0
- Aromatic Compounds Degradation, Toluene Pathway: 1, 0
- Energy Metabolism: 1, 1
- Inorganic polyphosphates metabolism: 1, 1
- Fatty acid elongation: 1, 2
- L-alpha-aminoadipic acid (L-AAA) biosynthesis: 1, 0
- Respiratory chain: 1, 1
- Alternate Carbon: 1, 0
- Inositol phosphate metabolism: 1, 0
- Inositol Metabolism: 1, 0
- Lipid Metabolism: 1, 1
- Other: 1, 0
- Aromatic Compounds Degradation, Homogentisate pathway: 1, 0
- Purine metabolism (De novo): 1, 0
- Aromatic Compounds Degradation, Phenylacetyl CoA Catabolom: 1, 1
- Translation: 1, 1
- superoxide radicals degradation: 1, 1
- Oxidoreduction of electron transfer metabolites: 1, 1
- Thiamine metabolism: 1, 0
- UREA CYCLE: 1, 7
- Nucleotides and nucleic acids: 1, 0

Biomass reaction Biomass reaction: 0.000223 10-Formyltetrahydrofolate + 0.513689 L-Alanine + 0.000223 S-Adenosyl-L-methionine + 0.295792 L-Arginine + 0.241055 L-Asparagine + 0.241055 L-Aspartate + 54.1248 ATP + 0.005205 Calcium + 0.005205 Chloride + 0.000576 Coenzyme A + 0.0001 Co2+ + 0.133508 CTP + 0.000709 Copper + 0.09158 L-Cysteine + 0.026166 DATP + 0.027017 DCTP + 0.027017 DGTP + 0.026166 DTTP + 0.000223 Flavin adenine dinucleotide oxidized + 0.006715 Fe2+ + 0.007808 Iron (Fe3+) + 0.26316 L-Glutamine + 0.26316 L-Glutamate + 0.612638 Glycine + 0.215096 GTP + 48.6015 H2O + 0.094738 L-Histidine + 0.290529 L-Isoleucine + 0.195193 Potassium + 0.450531 L-Leucine + 0.343161 L-Lysine + 0.153686 L-Methionine + 0.008675 Magnesium + 0.000223 5,10-Methylenetetrahydrofolate + 0.000691 Manganese + 0.0001 Menaquinol 8 + 0.001831 Nicotinamide adenine dinucleotide + 0.000447 Nicotinamide adenine dinucleotide phosphate + 0.185265 L-Phenylalanine + 0.221055 L-Proline + 0.000223 Pyridoxal 5'-phosphate + 0.000223 Riboflavin C17H20N4O6 + 0.215792 L-Serine + 0.004338 Sulfate + 0.000223 5,6,7,8-Tetrahydrofolate + 0.000223 Thiamine diphosphate + 0.253687 L-Threonine + 0.056843 L-Tryptophan + 0.137896 L-Tyrosine + 0.1 Undecaprenyl-diphospho-N-acetylmuramoyl-(N-acetylglucosamine)-L-ala-D-glu-meso-2,6-diaminopimeloyl-D-ala-D-ala + 0.144104 UTP + 0.423162 L-Valine + 0.000341 Zinc => 53.95 ADP + 53.95 H+ + 53.9457 Phosphate + 0.773903 Diphosphate